# Cardiolipin Biosynthesis CL(i-13:0/a-13:0/i-12:0/i-18:0) (SMP0055383, PW056300)

Organism: Homo sapiens
Category: Disease

## Description
Cardiolipin (CL) is an important component of the inner mitochondrial membrane where it constitutes about 20% of the total lipid composition. It is essential for the optimal function of numerous enzymes that are involved in mitochondrial energy metabolism. (Wikipedia) Cardiolipin biosynthesis occurs mainly in the mitochondria, but there also exists an alternative synthesis route for CDP-diacylglycerol that takes place in the endoplasmic reticulum. This second route may supplement this pathway. All membrane-localized enzymes are coloured dark green in the image. First, dihydroxyacetone phosphate (or glycerone phosphate) from glycolysis is used by the cytosolic enzyme glycerol-3-phosphate dehydrogenase [NAD(+)] to synthesize sn-glycerol 3-phosphate. Second, the mitochondrial outer membrane enzyme glycerol-3-phosphate acyltransferase esterifies an acyl-group to the sn-1 position of sn-glycerol 3-phosphate to form 1-acyl-sn-glycerol 3-phosphate (lysophosphatidic acid or LPA). Third, the enzyme 1-acyl-sn-glycerol-3-phosphate acyltransferase converts LPA into phosphatidic acid (PA or 1,2-diacyl-sn-glycerol 3-phosphate) by esterifying an acyl-group to the sn-2 position of the glycerol backbone. PA is then transferred to the inner mitochondrial membrane to continue cardiolipin synthesis. Fourth, magnesium-dependent phosphatidate cytidylyltransferase catalyzes the conversion of PA into CDP-diacylglycerol. Fifth, CDP-diacylglycerol--glycerol-3-phosphate 3-phosphatidyltransferase synthesizes phosphatidylglycerophosphate (PGP). Sixth, phosphatidylglycerophosphatase and protein-tyrosine phosphatase dephosphorylates PGP to form phosphatidylglycerol (PG). Last, cardiolipin synthase catalyzes the synthesis of cardiolipin by transferring a phosphatidyl group from a second CDP-diacylglycerol to PG. It requires a divalent metal cation cofactor. Newly synthesized cardiolipins undergo remodeling, a process carried out by the enzyme tafazzin. A mutated tafazzin gene disrupts this post-synthetic remodeling and causes Barth syndrome (BTHS), an X-linked human disease (PMID: 16973164). BTHS patients seem to lack acyl specificity and consequently, many potential cardiolipin species can exist (PMID: 16226238).

## Proteins
Phosphatidate cytidylyltransferase 2 (CDS2, O95674); Cardiolipin synthase (CRLS1, Q9UJA2); CDP-diacylglycerol--glycerol-3-phosphate 3-phosphatidyltransferase, mitochondrial (PGS1, Q32NB8); Glycerol-3-phosphate acyltransferase 1, mitochondrial (GPAM, Q9HCL2); Glycerol-3-phosphate dehydrogenase [NAD(+)], cytoplasmic (GPD1, P21695); Phosphatidylglycerophosphatase and protein-tyrosine phosphatase 1 (PTPMT1, Q8WUK0); 1-acyl-sn-glycerol-3-phosphate acyltransferase epsilon (AGPAT5, Q9NUQ2)

## Metabolites
Anteisotridecanoyl-CoA; CDP-DG(i-12:0/i-18:0); CDP-DG(i-13:0/a-13:0); CL(i-13:0/a-13:0/i-12:0/i-18:0); Coenzyme A; Cytidine monophosphate; Cytidine triphosphate; Dihydroxyacetone phosphate; Glycerol 3-phosphate; Hydrogen Ion; Isotridecanoyl-CoA; LPA(i-13:0/0:0); NAD; NADH; PA(i-13:0/a-13:0); PG(i-13:0/a-13:0); PGP(i-13:0/a-13:0); Phosphate; Pyrophosphate; Water

## Reactions
1. NADH + Dihydroxyacetone phosphate + Hydrogen Ion => NAD + Glycerol 3-phosphate; catalysed by Glycerol-3-phosphate dehydrogenase [NAD(+)], cytoplasmic (GPD1)
2. Isotridecanoyl-CoA + Glycerol 3-phosphate => Coenzyme A + LPA(i-13:0/0:0); catalysed by Glycerol-3-phosphate acyltransferase 1, mitochondrial (GPAM)
3. Anteisotridecanoyl-CoA + LPA(i-13:0/0:0) => Coenzyme A + PA(i-13:0/a-13:0); catalysed by 1-acyl-sn-glycerol-3-phosphate acyltransferase epsilon (AGPAT5)
4. Cytidine triphosphate + PA(i-13:0/a-13:0) => CDP-DG(i-13:0/a-13:0) + Pyrophosphate; catalysed by Phosphatidate cytidylyltransferase 2 (CDS2); EC 2.7.7.41
5. CDP-DG(i-13:0/a-13:0) + Glycerol 3-phosphate => Cytidine monophosphate + PGP(i-13:0/a-13:0); catalysed by CDP-diacylglycerol--glycerol-3-phosphate 3-phosphatidyltransferase, mitochondrial (PGS1); EC 2.7.8.5
6. PGP(i-13:0/a-13:0) + Water => PG(i-13:0/a-13:0) + Phosphate; catalysed by Phosphatidylglycerophosphatase and protein-tyrosine phosphatase 1 (PTPMT1)
7. CDP-DG(i-12:0/i-18:0) + PG(i-13:0/a-13:0) => CL(i-13:0/a-13:0/i-12:0/i-18:0) + Cytidine monophosphate; catalysed by Cardiolipin synthase (CRLS1)

## Linked pathways
Glycolysis via Dihydroxyacetone phosphate

## References
PMID 16678169, PMID 21173190, PMID 22409430, PMID 18238778, PMID 16460752, PMID 24549054, PMID 7772607, PMID 14702039, PMID 17974005